# beta-Alanine metabolism - Streptomyces sp. HP-A2021
KEGG pathway sthp00410
Organism: Streptomyces sp. HP-A2021 (Prokaryotes > Bacteria > Actinomycetota > Streptomyces)
Derived from the reference map by orthology, which does not show that the pathway is active here.
Only part of this genome's gene assignments is listed here.
Class: Metabolism > Metabolism of other amino acids

[Reactions]
  3-Oxopropanoate => Acetyl-CoA. 3-Oxopropanoate + CoA + NAD+ <=> Acetyl-CoA + CO2 + NADH + H+ (R00705, EC 1.2.1.18, 1.2.1.27). Catalysed by malonate-semialdehyde dehydrogenase (acetylating) / methylmalonate-semialdehyde dehydrogenase: mmsA (MQE23_28710).
  3-Oxopropanoate => Acetyl-CoA. 3-Oxopropanoate + CoA + NADP+ <=> Acetyl-CoA + CO2 + NADPH + H+ (R00706, EC 1.2.1.18). Catalysed by malonate-semialdehyde dehydrogenase (acetylating) / methylmalonate-semialdehyde dehydrogenase: mmsA.
  beta-Alanine <=> 3-Oxopropanoate. beta-Alanine + 2-Oxoglutarate <=> 3-Oxopropanoate + L-Glutamate (R00908, EC 2.6.1.19, 2.6.1.55). Catalysed by 4-aminobutyrate aminotransferase / (S)-3-amino-2-methylpropionate transaminase / 5-aminovalerate transaminase: gabT (MQE23_12940); taurine---2-oxoglutarate transaminase: MQE23_20280.
  beta-Alanine => Pantothenate. ATP + (R)-Pantoate + beta-Alanine <=> AMP + Diphosphate + Pantothenate (R02473, EC 6.3.2.1). Catalysed by pantoate--beta-alanine ligase: panC (MQE23_19640).
  3-Aminopropanal => beta-Alanine. 3-Aminopropanal + NAD+ + H2O <=> beta-Alanine + NADH + H+ (R00904, EC 1.2.1.3). Catalysed by aldehyde dehydrogenase (NAD+): MQE23_31275, MQE23_34975.
  4-Aminobutyraldehyde => 4-Aminobutanoate. 4-Aminobutyraldehyde + NAD+ + H2O <=> 4-Aminobutanoate + NADH + H+ (R02549, EC 1.2.1.3). Catalysed by aldehyde dehydrogenase (NAD+): MQE23_31275, MQE23_34975.
